AGORA2 Salmonella enterica subsp enterica serovar Typhimurium str T000240: Nucleotide salvage pathway
Organism: Salmonella enterica subsp enterica serovar Typhimurium str T000240
4 reactions and 6 genes.

- Adenine + 5-Phospho-alpha-D-ribose 1-diphosphate => AMP + Diphosphate in the cytosol. Adenine Phosphoribosyltransferase (EC 2.4.2.7, 2.4.2.8), encoded by WP_044815527.1 or AX02_RS06350. Rhea 16612; KEGG R00190; MetaNetX MNXR95482.
- Guanine + 5-Phospho-alpha-D-ribose 1-diphosphate => GMP + Diphosphate in the cytosol. Guanine Phosphoribosyltransferase (EC 2.4.2.22, 2.4.2.7, 2.4.2.8), encoded by AX02_RS04665 or AX02_RS05475. Rhea 25427; KEGG R01229; MetaNetX MNXR100409.
- Hypoxanthine + 5-Phospho-alpha-D-ribose 1-diphosphate => IMP + Diphosphate in the cytosol. Hypoxanthine Phosphoribosyltransferase (Hypoxanthine) (EC 2.4.2.8), encoded by AX02_RS04665. Rhea 17976; KEGG R01132; MetaNetX MNXR100752.
- 5-Phospho-alpha-D-ribose 1-diphosphate + uracil => Diphosphate + UMP in the cytosol. uracil phosphoribosyltransferase (EC 2.4.2.9), encoded by unknown gene and (AX02_RS17320 or WP_000706208.1). KEGG R00966; MetaNetX MNXR105142.